One subsystem of AGORA2 Salmonella enterica subsp enterica serovar Agona str 32 A 00, a genome-scale metabolic model of Salmonella enterica subsp enterica serovar Agona str 32 A 00, version 2.01: 16 reactions and 35 genes.

1. S Propane 1 2 diol dehydratase, EC 4.2.1.28
   (S)-propane-1,2-diol => H2O + Propanal  (cytosol)
   Genes: (WP_001256899.1 or SA32_RS16410) or (WP_001090597.1 or SA32_RS16400) or (WP_000405048.1 or SA32_RS16405)
   MetaNetX MNXR7633

2. 2-Hydroxybutyrate:NAD+ Oxidoreductase, EC 1.1.1.27
   2-Hydroxybutyrate + NAD+ <=> 2-Oxobutanoate + H+ + NADH  (cytosol)
   Genes: SA32_RS26915
   Rhea 36374; KEGG R01000; MetaNetX MNXR94796

3. 2-Oxobutanoate formate lyase, EC 2.3.1.54
   2-Oxobutanoate + CoA => Formate + Propanoyl-CoA  (cytosol)
   Genes: (SA32_RS12875 or SA32_RS23445 or SA32_RS14760) or SA32_RS23445
   MetaNetX MNXR3938

4. 2-Methylcitrate Synthase, EC 2.3.3.5
   H2O + Oxaloacetate + Propanoyl-CoA => 2-methylcitrate(3-) + CoA + H+  (cytosol)
   Genes: (SA32_RS27665 or WP_000132749.1) or SA32_RS19060
   Rhea 23783; KEGG R00931; MetaNetX MNXR101417

5. 2-methylcitrate dehydratase, EC 4.2.1.79
   2-methylcitrate(3-) => (Z)-but-2-ene-1,2,3-tricarboxylate + H2O  (cytosol)
   Genes: WP_000107078.1 or SA32_RS27660
   MetaNetX MNXR33677

6. 2-methylisocitrate dehydratase, EC 4.2.1.99
   (Z)-but-2-ene-1,2,3-tricarboxylate + H2O => (2S,3R)-3-hydroxybutane-1,2,3-tricarboxylate  (cytosol)

7. methylisocitrate lyase, EC 4.1.3.30
   (2S,3R)-3-hydroxybutane-1,2,3-tricarboxylate <=> Pyruvate + Succinate  (cytosol)
   Genes: SA32_RS27670
   MetaNetX MNXR3442

8. Malonyl CoA pyruvate carboxytransferase
   Malonyl-CoA + Pyruvate <=> Acetyl-CoA + Oxaloacetate  (cytosol)
   Genes: SA32_RS21120
   MetaNetX MNXR14578

9. S 2 Methyl 3 oxopropanoyl CoA pyruvate carboxyltransferase
   (S)-methylmalonyl-CoA(5-) + Pyruvate <=> Oxaloacetate + Propanoyl-CoA  (cytosol)
   Genes: SA32_RS21120
   MetaNetX MNXR84576

10. Phosphate acetyltransferase, EC 2.3.1.8
   phosphate + Propanoyl-CoA => CoA + Propanoyl phosphate  (cytosol)
   Genes: SA32_RS16735 or WP_000086692.1
   MetaNetX MNXR4501

11. Propionate kinase, EC 2.7.2.1
   ADP + Propanoyl phosphate <=> ATP + Propionate  (cytosol)
   Genes: (WP_000095689.1 or SA32_RS23440 or SA32_RS16730) or (WP_000120647.1 or SA32_RS23440 or WP_001001854.1) or SA32_RS16325 or (SA32_RS23440 or WP_000120647.1 or WP_001001854.1)
   MetaNetX MNXR4375

12. Acetate Coenzyme A Ligase (ADP-Forming), EC 6.2.1.13
   ATP + CoA + Propionate => ADP + phosphate + Propanoyl-CoA  (cytosol)
   Genes: (SA32_RS20860 or WP_000083877.1) and (WP_000010212.1 or SA32_RS27655)
   MetaNetX MNXR95221

13. Acetyl Coenzyme A Synthase (Propionate), EC 6.2.1.17
   ATP + CoA + Propionate => AMP + Propanoyl-CoA + Diphosphate  (cytosol)
   Genes: WP_000010212.1 or SA32_RS27655
   MetaNetX MNXR95222

14. 3-Hydroxypropionate Dehydrogenase, EC 1.1.1.59
   3-hydroxypropionate + NAD+ <=> H+ + 3-oxopropanoate + NADH  (cytosol)
   Genes: SA32_RS26495
   MetaNetX MNXR161

15. 3-Oxopropanoate:NADP+ oxidoreductase (decarboxylating, CoA-acetylating)
   CoA + 3-oxopropanoate + NADP+ <=> H+ + Malonyl-CoA + NADPH  (cytosol)
   Genes: WP_000799940.1 or SA32_RS09560 or WP_001289141.1
   MetaNetX MNXR8994

16. Acetoacetyl Coenzyme A:Acetate Coa-Transferase, EC 6.2.1.16
   Acetoacetate + ATP + CoA => Acetoacetyl-CoA + AMP + Diphosphate  (cytosol)
   Genes: (WP_001532413.1 or SA32_RS11515) and unknown gene
   Rhea 16120; KEGG R01357; MetaNetX MNXR95136

Genes: WP_001256899.1, SA32_RS16410, WP_001090597.1, SA32_RS16400, WP_000405048.1, SA32_RS16405, SA32_RS26915, SA32_RS26495, WP_001532413.1, SA32_RS11515, SA32_RS20860, WP_000083877.1, WP_000010212.1, SA32_RS27655, SA32_RS21120, WP_000107078.1, SA32_RS27660, SA32_RS27670, SA32_RS27665, WP_000132749.1, SA32_RS19060, WP_000799940.1, SA32_RS09560, WP_001289141.1, SA32_RS12875, SA32_RS23445, SA32_RS14760, WP_000095689.1, SA32_RS23440, SA32_RS16730, WP_000120647.1, WP_001001854.1, SA32_RS16325, SA32_RS16735, WP_000086692.1

Subsystem: Propanoate metabolism